A KEGG organism pathway
Organism: Gordonia sp. 135 (Prokaryotes > Bacteria > Actinomycetota > Gordonia)
The steps and any description are KEGG's general ones. This genome's genes are matched to them by orthology.

[Reaction sequence 1]
(1) D-Fructose 6-phosphate <=> D-Mannose 6-phosphate. D-Mannose 6-phosphate <=> D-Fructose 6-phosphate (R00772, EC 5.3.1.8). Catalysed by mannose-6-phosphate isomerase: manA (GKZ92_16045).
(2) D-Mannose 6-phosphate <=> D-Mannose 1-phosphate (R01818, EC 5.4.2.8). Catalysed by phosphomannomutase: GKZ92_11615.
(3) D-Mannose 1-phosphate => GDP-mannose. GTP + D-Mannose 1-phosphate <=> Diphosphate + GDP-mannose (R00885, EC 2.7.7.13). Catalysed by mannose-1-phosphate guanylyltransferase: GKZ92_08695.

[Reaction sequence 2]
(1) GDP-mannose => GDP-4-dehydro-6-deoxy-D-mannose. GDP-mannose <=> GDP-4-dehydro-6-deoxy-D-mannose + H2O (R00888, EC 4.2.1.47). Catalysed by GDPmannose 4,6-dehydratase: gmd (GKZ92_05380), GKZ92_04760, GKZ92_04765.
(2) GDP-4-dehydro-6-deoxy-D-mannose => GDP-L-fucose. GDP-L-fucose + NADP+ <=> GDP-4-dehydro-6-deoxy-D-mannose + NADPH + H+ (R05692, EC 1.1.1.271). Catalysed by GDP-L-fucose synthase: GKZ92_05385.

[Further reactions]
D-Fructose => D-Fructose 6-phosphate. ATP + D-Fructose <=> ADP + D-Fructose 6-phosphate (R00760, EC 2.7.1.4). Catalysed by fructokinase: GKZ92_06090.
D-Fructose 6-phosphate => D-Fructose 1,6-bisphosphate. ATP + D-Fructose 6-phosphate <=> ADP + D-Fructose 1,6-bisphosphate (R00756, EC 2.7.1.11). Catalysed by ATP-dependent phosphofructokinase / diphosphate-dependent phosphofructokinase: GKZ92_15790.
D-Fructose 1,6-bisphosphate => D-Fructose 6-phosphate. D-Fructose 1,6-bisphosphate + H2O <=> D-Fructose 6-phosphate + Orthophosphate (R00762, EC 3.1.3.11). Catalysed by fructose-1,6-bisphosphatase II: glpX (GKZ92_07825).
D-Fructose 6-phosphate <=> D-Fructose 1,6-bisphosphate. Diphosphate + D-Fructose 6-phosphate <=> Orthophosphate + D-Fructose 1,6-bisphosphate (R00764, EC 2.7.1.90). Catalysed by ATP-dependent phosphofructokinase / diphosphate-dependent phosphofructokinase: GKZ92_15790.
D-Fructose 1,6-bisphosphate <=> D-Glyceraldehyde 3-phosphate. D-Fructose 1,6-bisphosphate <=> Glycerone phosphate + D-Glyceraldehyde 3-phosphate (R01068, EC 4.1.2.13). Catalysed by fructose-bisphosphate aldolase, class II: fbaA (GKZ92_19285).
D-Glyceraldehyde 3-phosphate <=> Glycerone phosphate (R01015, EC 5.3.1.1). Catalysed by triosephosphate isomerase (TIM): GKZ92_12235.
D-Fructose 1-phosphate <=> Glycerone phosphate + D-Glyceraldehyde (R02568, EC 4.1.2.13). Catalysed by fructose-bisphosphate aldolase, class II: fbaA.
D-Fructose 1-phosphate => D-Fructose 1,6-bisphosphate. ATP + D-Fructose 1-phosphate <=> ADP + D-Fructose 1,6-bisphosphate (R13203, EC 2.7.1.56). Catalysed by 1-phosphofructokinase: pfkB (GKZ92_13105).
D-Fructose => D-Fructose 1-phosphate. Protein N(pi)-phospho-L-histidine + D-Fructose <=> Protein histidine + D-Fructose 1-phosphate (R03232, EC 2.7.1.202). Catalysed by fructose PTS system EIIBC or EIIC component: GKZ92_13110.
1,4-beta-D-Mannan => D-Mannose. 1,4-beta-D-Mannan + (n-1) H2O <=> n D-Mannose (R01332, EC 3.2.1.78). Catalysed by mannan endo-1,4-beta-mannosidase: GKZ92_14075; mannan endo-1,4-beta-mannosidase: GKZ92_04295.
D-Sorbitol <=> D-Fructose. D-Sorbitol + NAD+ <=> D-Fructose + NADH + H+ (R00875, EC 1.1.1.14). Catalysed by L-iditol 2-dehydrogenase: GKZ92_22010.
D-Allose 6-phosphate <=> D-Allulose 6-phosphate (R09030, EC 5.3.1.6). Catalysed by ribose 5-phosphate isomerase B: GKZ92_13965.
Mannitol <=> D-Fructose. Mannitol + NAD+ <=> D-Fructose + NADH + H+ (R00868, EC 1.1.1.67). Catalysed by mannitol 2-dehydrogenase: GKZ92_22015.

[Compounds on the reference map, across all species]
D-Fructose 6-phosphate; D-Fructose; GDP-mannose; Glycerone phosphate; D-Glyceraldehyde 3-phosphate; D-Mannose; (S)-Lactate; L-Sorbose; alpha-D-Glucose; D-Mannose 6-phosphate; GDP-L-fucose; D-Fructose 1,6-bisphosphate; Mannitol; (S)-Lactaldehyde; Mannan; L-Rhamnose; D-Glyceraldehyde; D-Mannose 1-phosphate; D-Mannitol 1-phosphate; beta-D-Fructose 2,6-bisphosphate; D-Sorbitol; L-Rhamnulose; GDP-D-mannuronate; L-Fucose; D-Fructose 1-phosphate; Sorbitol 6-phosphate; L-Fuculose 1-phosphate; L-Rhamnulose 1-phosphate; GDP-4-dehydro-6-deoxy-D-mannose; Fructan; D-Allose; L-Fuconate; L-Fuculose; (Alginate)n; L-Rhamnonate; L-Rhamnofuranose; 1,4-beta-D-Mannan; Sorbose 1-phosphate; D-Allose 6-phosphate; GDP-6-deoxy-D-talose; L-Fucose 1-phosphate; L-Rhamnono-1,4-lactone; GDP-6-deoxy-D-mannose; beta-D-Fructose 2-phosphate; 2-Dehydro-3-deoxy-L-fuconate; 2-Dehydro-3-deoxy-L-rhamnonate; (beta-D-Mannuronate)n; Oligouronide with 4-deoxy-alpha-L-erythro-hex-4-enopyranuronosyl group; ADP-mannose; 2-(alpha-D-Mannosyl)-3-phosphoglycerate; 2-O-(alpha-D-Mannosyl)-D-glycerate; L-Fucono-1,5-lactone; D-Allulose 6-phosphate; 2,4-Diketo-3-deoxy-L-fuconate; beta-L-Fucopyranose

Name of this pathway: Fructose and mannose metabolism - Gordonia sp. 135
KEGG pathway god00051
Class: Metabolism > Carbohydrate metabolism

[Modules complete in this genome]
GDP-L-Fuc biosynthesis, GDP-Man => GDP-L-Fuc (M01016)
GDP-Man biosynthesis, Fru-6P => GDP-Man (M01000)

[Related pathways]
Glycolysis / Gluconeogenesis; Galactose metabolism; Ascorbate and aldarate metabolism; Amino sugar and nucleotide sugar metabolism; Pyruvate metabolism
